161899.3 (emmamglass/ProbioticsAndWomensHealth): Arginine and proline metabolism
Organism: Corynebacterium singulare
25 reactions and 28 genes.
The model file names no subsystems; reactions are grouped by the subsystem or pathway that their identifiers have in BiGG, VMH, KEGG or MetaCyc, so a group may be only a fragment of its pathway.
Identifiers like csx:CSING_12525 are KEGG genes, often of other species, which seem to stand in for this genome's matching genes.

reaction | equation | compartment | EC | gene rule | PMID
4-Guanidinobutanamide amidohydrolase | 4-Guanidinobutanamide + H2O => 4-Guanidinobutanoate + NH3 | cytosol | 3.5.1.4 | csx:CSING_12525 or lagg:B0E33_10030 | -
Acetyl-Coa:Putrescine N-Acetyltransferase | Acetyl-CoA + Putrescine => N-Acetylputrescine + CoA + H+ | cytosol | 2.3.1.57 | nac:AQV86_03820 or psos:POS17_3918 or afs:AFR_02185 | -
HPROa | trans-4-Hydroxy-L-proline + NAD <=> 3-Hydroxy-L-1-pyrroline-5-carboxylate + NADH + 2 H+ | cytosol | 1.5.1.2 | csx:CSING_01685 | -
L-hydroxyproline dehydrogenase (NADP) | NADP + trans-4-Hydroxy-L-proline <=> NADPH + 2 H+ + 3-Hydroxy-L-1-pyrroline-5-carboxylate | cytosol | 1.5.1.2 | csx:CSING_01685 | -
Creatinine iminohydrolase | Creatinine + H2O + H+ <=> N-Methylhydantoin + NH3 | cytosol | 3.5.4.1, 3.5.4.21 | sfa:Sfla_2548 | -
Putrescine:oxygen oxidoreductase (deaminating) | H2O + O2 + Putrescine => 4-Aminobutanal + NH3 + H2O2 | cytosol | 1.4.3.10, 1.4.3.22 | csx:CSING_03535 or csx:CSING_03615 | -
4-Aminobutyraldehyde:NAD+ oxidoreductase | H2O + NADP + 4-Aminobutanal <=> NADPH + 2 H+ + GABA | cytosol | 1.2.1.3 | bme:BMEII0141 or sld:T261_0279 | -
1-pyrroline dehydrogenase | H2O + NAD + 4-Aminobutanal <=> NADH + 2 H+ + GABA | cytosol | 1.2.1.-, 1.2.1.19, 1.2.1.3 | bme:BMEII0141 or sld:T261_0279 | -
2-N-acetyl-L-ornithine:2-oxoglutarate 5-aminotransferase | 2-Oxoglutarate + N-Acetylornithine <=> 2-Acetamido-5-oxopentanoate + L-Glutamate | cytosol | 2.6.1.11 | csx:CSING_07400 | -
Amino-Acid N-Acetyltransferase | Acetyl-CoA + L-Glutamate => N-Acetyl-L-glutamate + CoA + H+ | cytosol | 2.3.1.1 | vbo:CKY39_00080 or csx:CSING_07410 or gez:FE251_13850 or csx:CSING_11805 or mei:Msip34_0478 | -
2-N-acetyl-L-ornithine:L-glutamate N-acetyltransferase | N-Acetylornithine + L-Glutamate <=> Ornithine + N-Acetyl-L-glutamate | cytosol | 2.3.1.35 | csx:CSING_07410 | -
Carbamoyl-phosphate:L-ornithine carbamoyltransferase | Ornithine + Carbamoylphosphate => Citrulline + Phosphate + H+ | cytosol | 2.1.3.3 | csx:CSING_07395 | -
L-Ornithine Ammonia-Lyase (Cyclizing; L-Proline-Forming) | Ornithine => L-Proline + NH3 | cytosol | 4.3.1.12 | car:cauri_1343 | -
1-pyrroline-5-carboxylate reductase | L-Proline + NADP <=> 1-Pyrroline-5-carboxylate + NADPH + 2 H+ | cytosol | 1.5.1.2 | csx:CSING_01685 | -
1-pyrroline-5-carboxylate reductase | NAD + L-Proline <=> NADH + 2 H+ + 1-Pyrroline-5-carboxylate | cytosol | 1.5.1.2 | csx:CSING_01685 | -
Proline Racemase | L-Proline => D-Proline | cytosol | 5.1.1.4 | hdi:HDIA_0807 | -
ACETYLGLUTKIN-RXN | ATP + N-Acetyl-L-glutamate <=> ADP + n-acetylglutamyl-phosphate | cytosol | 2.7.2.8 | csx:CSING_07405 | -
N-Acetyl-G-Glutamyl-Phosphate Reductase, Irreversible, Mitochondrial | n-acetylglutamyl-phosphate + NADPH + H+ <=> NADP + Phosphate + 2-Acetamido-5-oxopentanoate | cytosol | 1.2.1.38 | csx:CSING_07415 | -
ATP-L-glutamate 5-phosphotransferase | ATP + L-Glutamate <=> ADP + L-Glutamyl 5-phosphate | cytosol | 2.7.2.11 | csx:CSING_10350 | -
Glutamate-5-Semialdehyde Dehydrogenase, Glyoxysome | L-Glutamyl 5-phosphate + NADPH + H+ => L-Glutamate5-semialdehyde + NADP + Phosphate | cytosol | 1.2.1.41 | csx:CSING_10330 | -
L-Glutamate 5-semialdehyde:NAD+ oxidoreductase | H2O + NAD + L-Glutamate5-semialdehyde <=> NADH + L-Glutamate + 2 H+ | cytosol | 1.2.1.88, 1.5.1.12 | csx:CSING_12045 | -
N4-Acetylaminobutanal:NAD+ oxidoreductase | N4-Acetylaminobutanal + H2O + NAD <=> 4-Acetamidobutanoate + NADH + 2 H+ | cytosol | 1.2.1.3 | bme:BMEII0141 or sld:T261_0279 | -
Urea-1-carboxylate amidohydrolase | Allophanate + H2O + 3 H+ => 2 CO2 + 2 NH3 | cytosol | 3.5.1.54 | ndp:E2C04_14660 or acb:A1S_1269 | -
L-erythro-4-Hydroxyglutamate:NAD+ oxidoreductase | 4-Hydroxy-L-glutamate + NADH + 2 H+ <=> L-4-Hydroxyglutamatesemialdehyde + H2O + NAD | cytosol | 1.5.1.12, 1.5.99.8 | csx:CSING_12045 | -
ARGININE-DEIMINASE-RXN | H2O + L-Arginine => NH3 + Citrulline | cytosol | 3.5.3.6 | csx:CSING_03320 | -